Lactobacillus taiwanensis strain 103q (Tjmoutinho/Lactobacillus): genome-scale metabolic model of Lactobacillus taiwanensis
File 508451.25.xml in the GitHub repository Tjmoutinho/Lactobacillus.

The model has 872 reactions, 955 metabolites and 406 genes. Metabolites by compartment: cytosol 865, extracellular 90.
The model file names no subsystems; reactions are grouped by the subsystem or pathway that their identifiers have in BiGG, VMH, KEGG or MetaCyc, so a group may be only a fragment of its pathway.

Subsystems (reactions, genes):
- Reactions with no subsystem: 246, 177
- Transport: 95, 64
- Exchange and demand reactions: 91, 0
- Pyrimidine metabolism: 37, 33
- Purine metabolism: 32, 24
- Glycolysis / Gluconeogenesis: 17, 26
- Galactose metabolism: 15, 14
- Porphyrin and chlorophyll metabolism: 15, 1
- Pentose phosphate pathway: 15, 14
- Amino sugar and nucleotide sugar metabolism: 14, 12
- Starch and sucrose metabolism: 10, 9
- Pantothenate and CoA biosynthesis: 9, 4
- Alanine, aspartate and glutamate metabolism: 9, 9
- Terpenoid backbone biosynthesis: 9, 9
- Arginine and proline metabolism: 8, 6
- Glycerophospholipid metabolism: 8, 7
- One carbon pool by folate: 8, 5
- Nicotinate and nicotinamide metabolism: 8, 7
- Peptidoglycan biosynthesis: 7, 4
- Riboflavin metabolism: 7, 4
- Lysine biosynthesis: 7, 4
- Glycine, serine and threonine metabolism: 7, 9
- Pyruvate metabolism: 7, 9
- Pentose and glucuronate interconversions: 7, 8
- Naphthalene degradation: 7, 4
- Ubiquinone and other terpenoid-quinone biosynthesis: 7, 2
- Propanoate metabolism: 6, 10
- Primary bile acid biosynthesis: 6, 2
- Fatty acid elongation: 6, 1
- Fructose and mannose metabolism: 6, 6
- Anthocyanin biosynthesis: 6, 1
- Thiamine metabolism: 6, 5
- Streptomycin biosynthesis: 5, 6
- Tryptophan metabolism: 5, 2
- Vitamin B6 metabolism: 5, 2
- Sphingolipid metabolism: 4, 3
- Cysteine and methionine metabolism: 4, 6
- Atrazine degradation: 4, 3
- Retinol metabolism: 4, 4
- Histidine metabolism: 4, 4
- Tyrosine metabolism: 4, 5
- Valine, leucine and isoleucine degradation: 4, 1
- Geraniol degradation: 3, 1
- Drug metabolism - cytochrome P450: 3, 3
- Glutathione metabolism: 3, 3
- D-Glutamine and D-glutamate metabolism: 3, 3
- Limonene and pinene degradation: 2, 1
- Methane metabolism: 2, 4
- Citrate cycle (TCA cycle): 2, 2
- Ascorbate and aldarate metabolism: 2, 2
- Taurine and hypotaurine metabolism: 2, 4
- Phenylalanine metabolism: 2, 2
- Fatty Acid Degradation: 2, 4
- Steroid biosynthesis: 2, 1
- Carbon fixation in photosynthetic organisms: 2, 2
- Ether lipid metabolism: 2, 1
- Polycyclic aromatic hydrocarbon degradation: 2, 1
- Chloroalkane and chloroalkene degradation: 2, 3
- D-Alanine metabolism: 2, 2
- Carotenoid biosynthesis: 2, 2
- Glycosphingolipid biosynthesis - ganglio series: 2, 2
- Folate biosynthesis: 2, 1
- glycine betaine biosynthesis IV (from glycine): 2, 0
- superpathway of chorismate metabolism: 2, 0
- S-adenosyl-L-methionine cycle I: 1, 1
- (aminomethyl)phosphonate degradation: 1, 1
- beta-Alanine metabolism: 1, 1
- Phosphonate and phosphinate metabolism: 1, 1
- pyruvate fermentation to opines: 1, 1
- L-proline biosynthesis II (from arginine): 1, 1
- poly(ribitol phosphate) wall teichoic acid biosynthesis I (B. subtilis): 1, 1
- fructan biosynthesis: 1, 1
- glycerol degradation I: 1, 1
- citrate lyase activation: 1, 1
- Clavulanic acid biosynthesis: 1, 1
- Synthesis and degradation of ketone bodies: 1, 1
- succinoglycan biosynthesis: 1, 1
- Lysine degradation: 1, 0
- Flavone and flavonol biosynthesis: 1, 1
- Butanoate metabolism: 1, 1
- rubber biosynthesis: 1, 1
- Nitrogen metabolism: 1, 1
- sophoraflavanone G biosynthesis: 1, 1
- glycerol degradation V: 1, 3
- heterolactic fermentation: 1, 1
- ATP biosynthesis: 1, 5
- Lipopolysaccharide biosynthesis: 1, 1
- superpathway of methylglyoxal degradation: 1, 1
- aerobic respiration I (cytochrome c): 1, 1
- dibenzothiophene desulfurization: 1, 1
- lactose degradation II: 1, 1
- Cyanoamino acid metabolism: 1, 1
- ophiobolin F biosynthesis: 1, 1
- Metabolism of xenobiotics by cytochrome P450: 1, 3
- L-lysine biosynthesis V: 1, 1
- Glycerolipid metabolism: 1, 3
- Drug metabolism - other enzymes: 1, 1
- C5-Branched dibasic acid metabolism: 1, 1
- sedoheptulose bisphosphate bypass: 1, 3
- pentose phosphate pathway (oxidative branch) I: 1, 1
- superpathway of pentose and pentitol degradation: 1, 2
- Fatty acid biosynthesis: 1, 0
- heptadecane biosynthesis: 1, 0
- L-isoleucine degradation I: 1, 0
- enterobacterial common antigen biosynthesis: 1, 0
- Benzoate degradation: 1, 0
- L-leucine degradation I: 1, 0

Biomass reaction GramPositiveBiomass auto biomass: 41.2914 ATP + 0.00793966 NAD + 0.00793966 NADP + 0.00793966 CoA + 0.00793966 FAD + 0.00793966 Pyridoxal phosphate + 0.00793966 S-Adenosyl-L-methionine + 0.261005 L-Glutamate + 0.00793966 Heme + 0.00793966 Mn2+ + 0.409331 Glycine + 0.00793966 Zn2+ + 0.267561 L-Alanine + 0.0424026 GTP + 0.323695 L-Lysine + 0.148326 L-Aspartate + 0.00793966 GSH + 0.00793966 Sulfate + 0.193398 L-Arginine + 0.0261242 CTP + 0.261005 L-Glutamine + 0.216753 L-Serine + 0.00793966 TPP + 0.00793966 Cu2+ + 0.113498 L-Methionine + 0.0282247 UTP + 0.00793966 Ca2+ + 0.0544956 L-Tryptophan + 0.176189 L-Phenylalanine + 41.257 H+ + 0.11104 L-Tyrosine + 0.056954 L-Cysteine + 0.00793966 Tetrahydrofolate + 0.00793966 Cl- + 0.34746 L-Leucine + 0.0176963 dATP + 0.00793966 Putrescine + 0.0819482 L-Histidine + 0.161028 L-Proline + 0.148326 L-Asparagine + 0.00793966 Co2+ + 0.307716 L-Valine + 0.186842 L-Threonine + 0.00793966 Calomide + 0.00793966 10-Formyltetrahydrofolate + 0.00793966 K+ + 0.00793966 Riboflavin + 0.00918145 dGTP + 0.00793966 Mg + 0.00793966 Spermidine + 0.270429 L-Isoleucine + 0.00793966 5-Methyltetrahydrofolate + 0.00918145 dCTP + 0.0176963 TTP + 0.00793966 Siroheme + 0.00180606 Bactoprenyl diphosphate + 0.00793966 Fe2+ + 0.00793966 fe3 + 0.00180606 tcam + 0.00793966 ACP + 0.00793966 2-Demethylmenaquinone 8 + 0.00793966 Menaquinone 8 + 0.00858713 phosphatidylethanolamine dioctadecanoyl + 0.00858713 Phosphatidylglycerol dioctadecanoyl + 0.00793966 Ubiquinone-8 + 0.00180606 Peptidoglycan polymer (n subunits) + 0.00180606 glycerol teichoic acid (n=45), linked, unsubstituted + 0.00180606 glycerol teichoic acid (n=45), linked, D-ala substituted + 0.00180606 glycerol teichoic acid (n=45), linked, glucose substituted + 0.00858713 Diisoheptadecanoylphosphatidylethanolamine + 0.00858713 Dianteisoheptadecanoylphosphatidylethanolamine + 0.00858713 Diisoheptadecanoylphosphatidylglycerol + 0.00858713 Dianteisoheptadecanoylphosphatidylglycerol + 0.00180606 Stearoyllipoteichoic acid (n=24), linked, unsubstituted + 0.00180606 Isoheptadecanoyllipoteichoic acid (n=24), linked, unsubstituted + 0.00180606 Anteisoheptadecanoyllipoteichoic acid (n=24), linked, unsubstituted + 0.00180606 Stearoyllipoteichoic acid (n=24), linked, glucose substituted + 0.00180606 Isoheptadecanoyllipoteichoic acid (n=24), linked, glucose substituted + 0.00180606 Anteisoheptadecanoyllipoteichoic acid (n=24), linked, glucose substituted + 0.00180606 Stearoyllipoteichoic acid (n=24), linked, N-acetyl-D-glucosamine + 0.00180606 Isoheptadecanoyllipoteichoic acid (n=24), linked, N-acetyl-D-glucosamine + 0.00180606 Anteisoheptadecanoyllipoteichoic acid (n=24), linked, N-acetyl-D-glucosamine + 0.00180606 Stearoyllipoteichoic acid (n=24), linked, D-alanine substituted + 0.00180606 Isoheptadecanoyllipoteichoic acid (n=24), linked, D-alanine substituted + 0.00180606 Anteisoheptadecanoyllipoteichoic acid (n=24), linked, D-alanine substituted + 0.00858713 Stearoylcardiolipin (B. subtilis) + 0.00858713 Isoheptadecanoylcardiolipin (B. subtilis) + 0.00858713 Anteisoheptadecanoylcardiolipin (B. subtilis) + Protein biosynthesis + DNA replication + RNA transcription => 45.354 H2O + 41.257 ADP + 41.2491 Phosphate + 0.184902 PPi + 0.00793966 Dimethylbenzimidazole + 0.00793966 Cobinamide + Biomass + 0.00793966 apo-ACP + 0.00722423 Peptidoglycan polymer (n-1 subunits)